Anaerotignum_propionicum_DSM_1682_strain_X2_SEED_model (Waschina/gapseqEval): Valine, leucine and isoleucine biosynthesis
Organism: Anaerotignum propionicum DSM 1682
7 reactions and 5 genes.
The model file names no subsystems; reactions are grouped by the subsystem or pathway that their identifiers have in BiGG, VMH, KEGG or MetaCyc, so a group may be only a fragment of its pathway.

- H2O + Acetyl-CoA + 3-Methyl-2-oxobutanoate => CoA + H+ + 2-Isopropylmalate in the cytosol_0. acetyl CoA 3 methyl 2 oxobutanoate C acetyltransferase thioester hydrolysing carboxymethyl forming (EC 2.3.3.13, 4.1.3.12), encoded by fig|991789.25.peg.1017.
- 2-Isopropylmalate <=> H2O + 2-Isopropylmaleate in the cytosol_0. 2-Isopropylmalate hydro-lyase (EC 4.2.1.33), encoded by fig|991789.25.peg.1015 or fig|991789.25.peg.1016 or (fig|991789.25.peg.1016 and fig|991789.25.peg.1015).
- 3-Isopropylmalate <=> H2O + 2-Isopropylmaleate in the cytosol_0. 3-Isopropylmalate hydro-lyase (EC 4.2.1.33), encoded by fig|991789.25.peg.1015 or fig|991789.25.peg.1016 or (fig|991789.25.peg.1016 and fig|991789.25.peg.1015).
- NAD + 3-Isopropylmalate <=> NADH + H+ + 2-isopropyl-3-oxosuccinate in the cytosol_0. 3-Isopropylmalate:NAD+ oxidoreductase (EC 1.1.1.85), encoded by fig|991789.25.peg.1014 or fig|991789.25.peg.1014.
- H+ + 2-isopropyl-3-oxosuccinate => CO2 + 4MOP in the cytosol_0. 2-Oxo-4-methyl-3-carboxypentanoate decarboxylation, encoded by fig|991789.25.peg.1014.
- 2,3-Dihydroxy-3-methylvalerate => H2O + 3MOP in the cytosol_0. 2 3 Dihydroxy 3 methylpentanoate hydro lyase (EC 4.2.1.9), encoded by fig|991789.25.peg.1022.
- NADH + CO2 + 2-Oxobutyrate <=> NAD + D-erythro-3-Methylmalate in the cytosol_0. 2R 3S 3 methylmalate NAD plus oxidoreductase (EC 1.1.1.85), encoded by fig|991789.25.peg.1014.